One subsystem of . (ModelSEED/MicrobiomeNotebooks), a genome-scale metabolic model of Eshraghiella crossota DSM 2876: 76 reactions and 97 genes.
The model file names no subsystems; reactions are grouped by the subsystem or pathway that their identifiers have in BiGG, VMH, KEGG or MetaCyc, so a group may be only a fragment of its pathway.

1. L-methionine R-oxide transport via ABC system
   H2O [cytosol] + ATP [cytosol] + L-methionine R-oxide [extracellular] -> ADP [cytosol] + Phosphate [cytosol] + H+ [cytosol] + L-methionine R-oxide [cytosol]
   Genes: HIHCLH_03995 and HIHCLH_03990

2. Lead (Pb+2) ABC transporter
   H2O [cytosol] + ATP [cytosol] + Pb [cytosol] -> ADP [cytosol] + Phosphate [cytosol] + H+ [cytosol] + Pb [extracellular]
   Genes: HIHCLH_08945

3. salicin transport via PEP:Pyr PTS
   Phosphoenolpyruvate [cytosol] + Salicin [extracellular] <-> Pyruvate [cytosol] + Salicin-6P [cytosol]
   Genes: HIHCLH_08205

4. D-glucosamine transport via PEP:Pyr PTS
   Phosphoenolpyruvate [cytosol] + GLUM [extracellular] <-> Pyruvate [cytosol] + D-Glucosamine phosphate [cytosol]
   Genes: HIHCLH_08205

5. D-fructose transport via PEP:Pyr PTS
   Phosphoenolpyruvate [cytosol] + D-Fructose [extracellular] <-> Pyruvate [cytosol] + D-fructose-1-phosphate [cytosol]
   Genes: HIHCLH_08215 and HIHCLH_08215 and HIHCLH_08215 and HIHCLH_08205

6. mannitol transport via PEP:Pyr PTS
   Phosphoenolpyruvate [cytosol] + D-Mannitol [extracellular] <-> Pyruvate [cytosol] + D-mannitol-1-phosphate [cytosol]
   Genes: HIHCLH_08205

7. maltose transport via PEP:Pyr PTS
   Phosphoenolpyruvate [cytosol] + Maltose [extracellular] <-> Pyruvate [cytosol] + maltose-6-phosphate [cytosol]
   Genes: HIHCLH_08205

8. sucrose transport via PEP:Pyr PTS
   Phosphoenolpyruvate [cytosol] + Sucrose [extracellular] <-> Pyruvate [cytosol] + 6-Phosphosucrose [cytosol]
   Genes: HIHCLH_08205

9. Galactitol transport via PEP:Pyr PTS
   Phosphoenolpyruvate [cytosol] + Dulcose [extracellular] <-> Pyruvate [cytosol] + Galactitol 1-phosphate [cytosol]
   Genes: HIHCLH_08205

10. N-Acetyl-D-glucosamine transport via PEP:Pyr PTS
   Phosphoenolpyruvate [cytosol] + N-Acetyl-D-glucosamine [extracellular] <-> Pyruvate [cytosol] + N-Acetyl-D-glucosamine 6-phosphate [cytosol]
   Genes: HIHCLH_08205

11. arbutin transport via PEP:Pyr PTS
   Phosphoenolpyruvate [cytosol] + Ursin [extracellular] <-> Pyruvate [cytosol] + Arbutin-6P [cytosol]
   Genes: HIHCLH_08205

12. D-mannose transport via PEP:Pyr PTS
   Phosphoenolpyruvate [cytosol] + D-Mannose [extracellular] <-> Pyruvate [cytosol] + D-mannose-6-phosphate [cytosol]
   Genes: HIHCLH_08205

13. trehalose transport via PEP:Pyr PTS
   Phosphoenolpyruvate [cytosol] + TRHL [extracellular] <-> Pyruvate [cytosol] + Trehalose 6-phosphate [cytosol]
   Genes: HIHCLH_08205

14. pyruvate reversible transport via proton symport
   Pyruvate [extracellular] + H+ [extracellular] <-> Pyruvate [cytosol] + H+ [cytosol]

15. calcium efflux  via ABC system, EC 3.6.3.-, 3.6.3.8, 7.2.2.h
   H2O [cytosol] + ATP [cytosol] + Ca2+ [cytosol] -> ADP [cytosol] + Phosphate [cytosol] + Ca2+ [extracellular] + H+ [cytosol]
   Genes: HIHCLH_09805 or HIHCLH_11765

16. calcium transport in/out via proton antiporter, EC 2.A.19.-.-
   Ca2+ [cytosol] + H+ [extracellular] <-> Ca2+ [extracellular] + H+ [cytosol]
   Genes: HIHCLH_00515

17. Na+/Proline-L symporter
   L-Proline [extracellular] + Na+ [extracellular] <-> L-Proline [cytosol] + Na+ [cytosol]
   Genes: HIHCLH_02655

18. Cadmium-translocating P-type ATPase, EC 3.6.3.3, 3.6.3.46, 3.A.3.-.-
   H2O [cytosol] + ATP [cytosol] + Cd2+ [cytosol] -> ADP [cytosol] + Phosphate [cytosol] + H+ [cytosol] + Cd2+ [extracellular]
   Genes: HIHCLH_08945

19. ATP phosphohydrolase (glycerol-3-phosphate-importing), EC 3.6.3.20, 7.6.2.j
   H2O [cytosol] + ATP [cytosol] + Glycerol-3-phosphate [extracellular] -> ADP [cytosol] + Phosphate [cytosol] + H+ [cytosol] + Glycerol-3-phosphate [cytosol]
   Genes: HIHCLH_11370

20. nonpolar-amino-acid-transporting ATPase, EC 3.6.3.22
   H2O [cytosol] + ATP [cytosol] + L-Leucine [extracellular] -> ADP [cytosol] + Phosphate [cytosol] + H+ [cytosol] + L-Leucine [cytosol]
   Genes: HIHCLH_06795 and (HIHCLH_01385 or HIHCLH_06785) and HIHCLH_06790 and HIHCLH_06800 and HIHCLH_06805 and HIHCLH_03165

21. Ammonia transport via diffusion
   NH3 [extracellular] <-> NH3 [cytosol]
   Genes: HIHCLH_02085 or HIHCLH_03175

22. potassium irreversible transport via proton symporter, EC 2.A.37.-.-
   H+ [extracellular] + K+ [extracellular] <-> H+ [cytosol] + K+ [cytosol]
   Genes: HIHCLH_11175 or HIHCLH_11180

23. phosphate-transporting ATPase, EC 3.6.3.27, 3.A.1.7.-, 7.3.2.1
   H2O [cytosol] + ATP [cytosol] + Phosphate [extracellular] -> ADP [cytosol] + 2 Phosphate [cytosol] + H+ [cytosol]
   Genes: (HIHCLH_02590 and HIHCLH_02585 and HIHCLH_02595 and HIHCLH_02580) or HIHCLH_00745 or HIHCLH_01130 or HIHCLH_02135 or HIHCLH_03160 or HIHCLH_03985 or HIHCLH_04360 or HIHCLH_04920 or HIHCLH_05990 or HIHCLH_06560 or HIHCLH_06785 or HIHCLH_06790 or HIHCLH_07740 or HIHCLH_08455 or HIHCLH_08545 or HIHCLH_09460 or HIHCLH_09565 or HIHCLH_09585 or HIHCLH_09600 or HIHCLH_09750 or HIHCLH_09800 or HIHCLH_10135 or HIHCLH_10555 or HIHCLH_10880 or HIHCLH_11245 or HIHCLH_11385 or HIHCLH_11445 or HIHCLH_11685 or HIHCLH_12075 or HIHCLH_12080

24. nonpolar-amino-acid-transporting ATPase, EC 3.6.3.22
   H2O [cytosol] + ATP [cytosol] + L-Methionine [extracellular] -> ADP [cytosol] + Phosphate [cytosol] + L-Methionine [cytosol] + H+ [cytosol]
   Genes: HIHCLH_03995 and HIHCLH_03985 and HIHCLH_03990

25. Transport of citrate, extracellular, EC 2.A.1.6.-
   H+ [extracellular] + Citrate [extracellular] <-> H+ [cytosol] + Citrate [cytosol]
   Genes: HIHCLH_05245 or HIHCLH_11235

26. zinc transport via ABC system, EC 3.A.1.15.-, 7.2.2.s
   H2O [cytosol] + ATP [cytosol] + Zn2+ [extracellular] -> ADP [cytosol] + Phosphate [cytosol] + Zn2+ [cytosol] + H+ [cytosol]
   Genes: HIHCLH_07810 and HIHCLH_07805

27. Zn2+:proton symport
   Zn2+ [extracellular] + H+ [extracellular] <-> Zn2+ [cytosol] + H+ [cytosol]
   Genes: HIHCLH_05080

28. spermidine transport via ABC system, EC 3.6.3.31
   H2O [cytosol] + ATP [cytosol] + Spermidine [extracellular] -> ADP [cytosol] + Phosphate [cytosol] + H+ [cytosol] + Spermidine [cytosol]
   Genes: HIHCLH_00710 and HIHCLH_00720 and HIHCLH_00715 and HIHCLH_09620 and HIHCLH_00725

29. D-xylose transport in via proton symport
   H+ [extracellular] + Xylose [extracellular] <-> H+ [cytosol] + Xylose [cytosol]
   Genes: HIHCLH_01860 or HIHCLH_03405

30. D-methionine transport via ABC system, EC 7.4.2.j
   H2O [cytosol] + ATP [cytosol] + D-Methionine [extracellular] -> ADP [cytosol] + Phosphate [cytosol] + H+ [cytosol] + D-Methionine [cytosol]
   Genes: HIHCLH_03995 and HIHCLH_03990

31. L-alanine transport in via proton symport
   L-Alanine [extracellular] + H+ [extracellular] <-> L-Alanine [cytosol] + H+ [cytosol]
   Genes: HIHCLH_07960

32. Alanine-Sodium symporter
   L-Alanine [extracellular] + Na+ [extracellular] <-> L-Alanine [cytosol] + Na+ [cytosol]
   Genes: HIHCLH_07960

33. putrescine transport via ABC system, EC 3.6.3.31
   H2O [cytosol] + ATP [cytosol] + Putrescine [extracellular] -> ADP [cytosol] + Phosphate [cytosol] + H+ [cytosol] + Putrescine [cytosol]
   Genes: HIHCLH_00710 and HIHCLH_00720 and HIHCLH_00715 and HIHCLH_09620 and HIHCLH_00725

34. Xanthine ion-coupled transport, EC 2.A.40.-.-
   H+ [extracellular] + XAN [extracellular] <-> H+ [cytosol] + XAN [cytosol]
   Genes: HIHCLH_08015

35. D-alanine transport via proton symport, EC 2.A.3.1.-
   H+ [extracellular] + D-Alanine [extracellular] <-> H+ [cytosol] + D-Alanine [cytosol]
   Genes: HIHCLH_07960

36. Maltose-ABC transport, EC 3.6.3.18, 3.6.3.19, 3.A.1.1.-
   H2O [cytosol] + ATP [cytosol] + Maltose [extracellular] -> ADP [cytosol] + Phosphate [cytosol] + H+ [cytosol] + Maltose [cytosol]
   Genes: (HIHCLH_07780 and HIHCLH_07775 and HIHCLH_07770) or (HIHCLH_11410 and (HIHCLH_11375 or HIHCLH_11405))

37. formate transport in via proton symport
   Formate [extracellular] + H+ [extracellular] <-> Formate [cytosol] + H+ [cytosol]
   Genes: HIHCLH_07545

38. Proton sodium antiport
   H+ [cytosol] + Na+ [extracellular] <-> H+ [extracellular] + Na+ [cytosol]
   Genes: HIHCLH_08620 or HIHCLH_03790 or HIHCLH_00515

39. Glycine betaine transport via proton symport, reversible, EC 2.A.1.6.-
   H+ [extracellular] + BET [extracellular] <-> H+ [cytosol] + BET [cytosol]
   Genes: HIHCLH_03625

40. D-glucose transport via PEP:Pyr PTS
   D-Glucose [extracellular] + Phosphoenolpyruvate [cytosol] -> Pyruvate [cytosol] + D-glucose-6-phosphate [cytosol]
   Genes: (HIHCLH_02710 or HIHCLH_08210) and HIHCLH_08205

41. phosphate transport in/out via three Na+ symporter, EC 2.A.58.-.-
   Phosphate [extracellular] + 3 Na+ [extracellular] -> Phosphate [cytosol] + 3 Na+ [cytosol]
   Genes: HIHCLH_02605 or HIHCLH_10040

42. magnesium transport in/out via permease (no H+), EC 1.A.35.-.-
   Mg [cytosol] <-> Mg [extracellular]
   Genes: HIHCLH_03005 or HIHCLH_03235 or HIHCLH_06725 or HIHCLH_03005 or HIHCLH_06725

43. sulfate transport in via proton symport, EC 2.A.53.-.-
   Sulfate [extracellular] + H+ [extracellular] <-> Sulfate [cytosol] + H+ [cytosol]
   Genes: HIHCLH_06320

44. nonpolar-amino-acid-transporting ATPase, EC 3.6.3.22
   H2O [cytosol] + ATP [cytosol] + L-Isoleucine [extracellular] -> ADP [cytosol] + Phosphate [cytosol] + H+ [cytosol] + L-Isoleucine [cytosol]
   Genes: HIHCLH_06795 and (HIHCLH_01385 or HIHCLH_06785) and HIHCLH_06790 and HIHCLH_06800 and HIHCLH_06805 and HIHCLH_03165

45. Biotin ABC transporter
   H2O [cytosol] + ATP [cytosol] + BIOT [extracellular] -> ADP [cytosol] + Phosphate [cytosol] + H+ [cytosol] + BIOT [cytosol]
   Genes: HIHCLH_11760

46. Uracil permease, EC 2.A.40.-.-
   H+ [extracellular] + Uracil [extracellular] <-> H+ [cytosol] + Uracil [cytosol]
   Genes: HIHCLH_01460 or HIHCLH_08015

47. nonpolar-amino-acid-transporting ATPase, EC 3.6.3.22
   H2O [cytosol] + ATP [cytosol] + L-Valine [extracellular] -> ADP [cytosol] + Phosphate [cytosol] + H+ [cytosol] + L-Valine [cytosol]
   Genes: HIHCLH_06795 and (HIHCLH_01385 or HIHCLH_06785) and HIHCLH_06790 and HIHCLH_06800 and HIHCLH_06805 and HIHCLH_03165

48. Potassium uptake, EC 1.A.1.-.-
   K+ [extracellular] <-> K+ [cytosol]
   Genes: HIHCLH_03200 or HIHCLH_05580

49. choline transport via proton symport (periplasm)
   H+ [extracellular] + Choline [extracellular] <-> H+ [cytosol] + Choline [cytosol]
   Genes: HIHCLH_03625

50. L-carnitine outward transport (H+ antiport)
   H+ [extracellular] + Carnitine [extracellular] <-> H+ [cytosol] + Carnitine [cytosol]
   Genes: HIHCLH_03625

51. cobalt (Co+2) transport via diffusion (extracellular to periplasm)
   Co2+ [cytosol] <-> Co2+ [extracellular]
   Genes: HIHCLH_03005 or HIHCLH_06725

52. Mercury (Hg+2) ABC transporter (periplasm)
   H2O [cytosol] + ATP [cytosol] + Hg2+ [cytosol] -> ADP [cytosol] + Phosphate [cytosol] + H+ [cytosol] + Hg2+ [extracellular]
   Genes: HIHCLH_08945

53. Na+/Propionate symporter (periplasm)
   Propionate [extracellular] + Na+ [extracellular] <-> Propionate [cytosol] + Na+ [cytosol]
   Genes: HIHCLH_02655

54. rxa45615_c
   2 H+ [cytosol] + 3 Na+ [cytosol] + 2 Reducedferredoxin [cytosol] + Methanophenazine [cytosol] <-> 2 H+ [extracellular] + 3 Na+ [extracellular] + 2 Oxidizedferredoxin [cytosol] + Dihydromethanophenazine [cytosol]
   Genes: HIHCLH_07080 or HIHCLH_07085 or HIHCLH_07095 or HIHCLH_07075 or HIHCLH_07070 or HIHCLH_07090

55. H2Ot5
   H2O [extracellular] <-> H2O [cytosol]

56. Tetrathionate transport in via proton symport
   H+ [extracellular] + Tetrathionate [extracellular] <-> H+ [cytosol] + Tetrathionate [cytosol]

57. acetate reversible transport via proton symport, EC 2.A.1.13.-
   Acetate [extracellular] + H+ [extracellular] <-> Acetate [cytosol] + H+ [cytosol]

58. ATP phosphohydrolase (ferric-ion-transporting), EC 3.6.3.30, 7.2.2.e
   H2O [cytosol] + ATP [cytosol] + fe3 [extracellular] -> ADP [cytosol] + Phosphate [cytosol] + H+ [cytosol] + fe3 [cytosol]

59. O2 transport via diffusion
   O2 [extracellular] -> O2 [cytosol]

60. Methanol diffusion
   Methanol [extracellular] <-> Methanol [cytosol]

61. CO2 transporter via diffusion
   CO2 [extracellular] <-> CO2 [cytosol]

62. acetaldehyde transport via diffusion (extracellular to periplasm)
   Acetaldehyde [cytosol] <-> Acetaldehyde [extracellular]

63. D-lactate transport via proton symport (periplasm)
   H+ [extracellular] + D-Lactate [extracellular] <-> H+ [cytosol] + D-Lactate [cytosol]

64. (R)-Propane-1,2-diol transport via diffusion (extracellular to periplasm)
   (R)-1,2-Propanediol [cytosol] <-> (R)-1,2-Propanediol [extracellular]

65. h2s transport (periplasm)
   H2S [cytosol] <-> H2S [extracellular]

66. sulfite transport via diffusion (extracellular to periplasm)
   Sulfite [cytosol] <-> Sulfite [extracellular]

67. thiosulfate transport via diffusion (extracellular to periplasm)
   H2S2O3 [cytosol] <-> H2S2O3 [extracellular]

68. THRt2
   H+ [extracellular] + L-Threonine [extracellular] -> H+ [cytosol] + L-Threonine [cytosol]

69. ATP phosphohydrolase (polar-amino-acid-importing), EC 3.6.3.21
   H2O [cytosol] + ATP [cytosol] + L-Lysine [extracellular] -> ADP [cytosol] + Phosphate [cytosol] + L-Lysine [cytosol] + H+ [cytosol]

70. HISt2
   H+ [extracellular] + L-Histidine [extracellular] -> H+ [cytosol] + L-Histidine [cytosol]

71. Copper transport via ABC system
   H2O [cytosol] + ATP [cytosol] + Cu2+ [extracellular] -> ADP [cytosol] + Phosphate [cytosol] + Cu2+ [cytosol] + H+ [cytosol]
   Genes: HIHCLH_03340 or HIHCLH_08945

72. Copper-transporting ATPase, EC 3.6.3.-, 3.6.3.4, 3.A.3.-.-
   H2O [cytosol] + ATP [cytosol] + Cu2+ [cytosol] -> ADP [cytosol] + Phosphate [cytosol] + Cu2+ [extracellular] + H+ [cytosol]
   Genes: HIHCLH_03340 or HIHCLH_08945

73. iron (II) transport via ABC system
   H2O [cytosol] + ATP [cytosol] + Fe2+ [extracellular] -> ADP [cytosol] + Phosphate [cytosol] + H+ [cytosol] + Fe2+ [cytosol]
   Genes: HIHCLH_01095 or HIHCLH_05070

74. iron (II) transport via diffusion (extracellular to periplasm)
   Fe2+ [cytosol] <-> Fe2+ [extracellular]
   Genes: HIHCLH_01095 or HIHCLH_05070 or HIHCLH_01095 or HIHCLH_05070

75. L-methionine S-oxide transport via ABC system
   H2O [cytosol] + ATP [cytosol] + L-Methionine S-oxide [extracellular] -> ADP [cytosol] + Phosphate [cytosol] + H+ [cytosol] + L-Methionine S-oxide [cytosol]
   Genes: HIHCLH_03995 and HIHCLH_03990

76. L-Methionine S-oxide transport via proton symport
   H+ [cytosol] + L-Methionine S-oxide [cytosol] -> H+ [extracellular] + L-Methionine S-oxide [extracellular]

Subsystem: Transport